Organism: Mus musculus
Category: Metabolite Pathway / Metabolic
Propagated by homology from PW016150

Summary
Phosphatidylethanolamines (PE) are a class of phospholipids that incorporate a phosphoric acid headgroup into a diacylglycerol backbone. They are the second most abundant phospholipid in eukaryotic cell membranes, and contrary to phosphatidylcholine, it is concentrated with phosphatidylserine in the cell membrane's inner leaflet. In the visualization, all enzymes that are dark green in colour are membrane-localized. The first pathway synthesizes phosphatidylethanolamine from ethanolamine via the Kennedy pathway. First, the cytosol-localized enzyme choline/ethanolamine kinase catalyzes the conversion of choline into phosphocholine. Second, choline-phosphate cytidylyltransferase, localized to the endoplasmic reticulum membrane, catalyzes the conversion of phosphocholine to CDP-choline. Last, choline/ethanolaminephosphotransferase catalyzes phosphatidylcholine biosynthesis from CDP-choline. It requires either magnesium or manganese ions as cofactors. Phosphatidylethanolamine is also synthesized from phosphatidylserine at the mitochondrial inner membrane by phosphatidylserine decarboxylase. Phosphatidylserine, itself, is synthesized using a base-exchange reaction with phosphatidylcholine. This reaction is catalyzed by phosphatidylserine synthase which is located in the endoplasmic reticulum membrane.

Proteins
Phosphatidylserine synthase 1 (Ptdss1, Q99LH2); Ethanolamine-phosphate cytidylyltransferase (Pcyt2, Q922E4); Choline kinase alpha (Chka, O54804); Choline/ethanolaminephosphotransferase 1 (Cept1, Q8BGS7); Phosphatidylserine decarboxylase proenzyme, mitochondrial (Pisd, Q8BSF4)

Metabolites
Adenosine diphosphate; Adenosine triphosphate; CDP-Ethanolamine; Carbon dioxide; Choline; Cytidine monophosphate; Cytidine triphosphate; DG(18:1(9Z)/22:0/0:0); Ethanolamine; Hydrogen Ion; L-Serine; O-Phosphoethanolamine; PC(18:1(9Z)/22:0); PE(18:1(9Z)/22:0); PS(18:1(9Z)/22:0); Pyrophosphate

Reactions and transport
1. PC(18:1(9Z)/22:0) + L-Serine => PS(18:1(9Z)/22:0) + Choline; enzyme: Phosphatidylserine synthase 1 (Ptdss1); EC 2.7.8.-
2. Transport: PS(18:1(9Z)/22:0) [Endoplasmic Reticulum Membrane] => PS(18:1(9Z)/22:0) [Mitochondrial Inner Membrane]
3. PS(18:1(9Z)/22:0) => Carbon dioxide + PE(18:1(9Z)/22:0); enzyme: Phosphatidylserine decarboxylase proenzyme, mitochondrial (Pisd)
4. Transport: PE(18:1(9Z)/22:0) [Endoplasmic Reticulum Membrane] => PE(18:1(9Z)/22:0) [Mitochondrial Inner Membrane]
5. Ethanolamine + Adenosine triphosphate => Adenosine diphosphate + Hydrogen Ion + O-Phosphoethanolamine; enzyme: Choline kinase alpha (Chka); EC 2.7.1.82
6. Cytidine triphosphate + O-Phosphoethanolamine => CDP-Ethanolamine + Pyrophosphate; enzyme: Ethanolamine-phosphate cytidylyltransferase (Pcyt2); EC 2.7.7.14
7. CDP-Ethanolamine + DG(18:1(9Z)/22:0/0:0) => Cytidine monophosphate + PE(18:1(9Z)/22:0); enzyme: Choline/ethanolaminephosphotransferase 1 (Cept1)

Linked pathways
Phosphatidylcholine Biosynthesis via PC(18:1(9Z)/22:0)

References
PMID 19468303, PMID 15489334, PMID 15161093, PMID 21183079, PMID 10432300, PMID 16141072, PMID 6862014

Pathway: Phosphatidylethanolamine Biosynthesis PE(18:1(9Z)/22:0) (SMP0071480, PW072496)